AGORA2 Acinetobacter baumannii NIPH 1734: Unassigned
Organism: Acinetobacter baumannii NIPH 1734
5 reactions and 4 genes.

1. Propanoate:CoA ligase (AMP-forming) irreversible
   ATP + H+ + Propionate => Propinol adenylate + Diphosphate  (cytosol)
   Genes: F976_RS05365

2. Propinol Adenylate:Coa Ligase (AMP-Forming) Ec:6.2.1.17 Ec:6.2.1.1
   Propinol adenylate + CoA <=> AMP + H+ + Propanoyl-CoA  (cytosol)
   Genes: F976_RS05365

3. ATP:(R)-Glycerate 3-Phosphotransferase Ec:2.7.1.31
   ATP + D-glycerate => 3-Phospho-D-glycerate + ADP + H+  (cytosol)
   Genes: F976_RS08960

4. Isocitrate:NADP+ Oxidoreductase (Decarboxylating) Ec:1.1.1.42
   Isocitrate + NADP+ <=> oxalatosuccinate(3-) + H+ + NADPH  (cytosol)
   Genes: F976_RS09590 or F976_RS09600

5. Oxalosuccinate:NADP+ Oxidoreductase (Decarboxylating) Ec:1.1.1.42
   oxalatosuccinate(3-) + H+ => 2-Oxoglutarate + CO2  (cytosol)
   Genes: F976_RS09590 or F976_RS09600

Genes: F976_RS09590, F976_RS09600, F976_RS05365, F976_RS08960